Cardiolipin Biosynthesis CL(12:0/14:1(9Z)/15:0/25:1(11Z)) (SMP0005817, PW006615)

Organism: Saccharomyces cerevisiae
Category: Metabolite Pathway / Metabolic

Reactions:
1. Hydrogen Ion + Glycerone phosphate + NADPH => NADP + Glycerol 3-phosphate
2. (2E)-Hexadecenoyl-CoA + Glycerol 3-phosphate => Coenzyme A + 1-palmitoylglycerol 3-phosphate; catalysed by Glycerol-3-phosphate O-acyltransferase (GPT2, SCT1)
3. Palmityl-CoA + 1-palmitoylglycerol 3-phosphate => Coenzyme A + PA(12:0/14:1(9Z)); catalysed by oleoyl-CoA: lysophosphatidate acyltransferase (LOA1, ALE1, TGL4, SLC1, TGL5)
4. Transport: PA(12:0/14:1(9Z)) [Mitochondrial Outer Membrane] => PA(12:0/14:1(9Z)) [Inner Membrane]; transporter: Ups1/Mdm35p heterodimer (UPS1, MDM35)
5. Transport: PA(12:0/14:1(9Z)) [Endoplasmic Reticulum] => PA(12:0/14:1(9Z)) [Mitochondrial Outer Membrane]; transporter: ERMES COMPLEX (MMM1, MDM12, MDM10, MDM34)
6. PA(12:0/14:1(9Z)) + Cytidine triphosphate + Hydrogen Ion => CDP-DG(12:0/14:1(9Z)) + Pyrophosphate; catalysed by Phosphatidate cytidylyltransferase (CDS1, TAM41); EC 2.7.7.41
7. CDP-DG(12:0/14:1(9Z)) + Glycerol 3-phosphate => Cytidine monophosphate + PGP(16:0/16:0) + Hydrogen Ion; catalysed by CDP-diacylglycerol--glycerol-3-phosphate 3-phosphatidyltransferase (PGS1); EC 2.7.8.5
8. Water + PGP(16:0/16:0) => PG(16:0/16:0) + Phosphate; catalysed by Phosphatidylglycerophosphatase GEP4, mitochondrial (GEP4); EC 3.1.3.27
9. PG(16:0/16:0) + CDP-DG(15:0/25:1(11Z)) => Cytidine monophosphate + Hydrogen Ion + CL(12:0/14:1(9Z)/15:0/25:1(11Z)); catalysed by Cardiolipin synthase (CMP-forming) (CRD1); EC 2.7.8.41
10. CL(12:0/14:1(9Z)/15:0/25:1(11Z)) => CL(12:0/14:1(9Z)/15:0/25:1(11Z)) (the change is not specified)
11. CL(12:0/14:1(9Z)/15:0/25:1(11Z)) => 1-MLCL(0:0/16:0/16:0/16:0); catalysed by lipase Cldp1 (CENPK1137D_3078)
12. 1-MLCL(0:0/16:0/16:0/16:0) => 2-MLCL(16:0/16:0/16:0/0:0)
13. 2-MLCL(16:0/16:0/16:0/0:0) => 2-MLCL(16:0/16:0/16:0/0:0) (the change is not specified)
14. 2-MLCL(16:0/16:0/16:0/0:0) => CL(12:0/14:1(9Z)/15:0/25:1(11Z)); catalysed by transacylase Taz1p (CENPK1137D_1833)

Proteins:
Glycerol-3-phosphate O-acyltransferase 2 (GPT2, P36148); Glycerol-3-phosphate O-acyltransferase 1 (SCT1, P32784); acyl-CoA:lyso-phospholipid acyltransferase (ALE1, Q08548); Probable 1-acyl-sn-glycerol-3-phosphate acyltransferase (SLC1, P33333); Lipase 4 (TGL4, P36165); Lysophosphatidic acid:oleoyl-CoA acyltransferase 1 (LOA1, Q06508); Lipase 5 (TGL5, Q12043); CDP-diacylglycerol--glycerol-3-phosphate 3-phosphatidyltransferase (PGS1, P25578); Phosphatidate cytidylyltransferase, mitochondrial (TAM41, P53230); Phosphatidylglycerophosphatase GEP4, mitochondrial (GEP4, P38812); Protein UPS1, mitochondrial (UPS1, Q05776); Mitochondrial distribution and morphology protein 34 (MDM34, P53083); Phosphatidate cytidylyltransferase (CDS1, P38221); Mitochondrial distribution and morphology protein 35 (MDM35, O60200); Maintenance of mitochondrial morphology protein 1 (MMM1, P41800); Mitochondrial distribution and morphology protein 10 (MDM10, P18409); Mitochondrial distribution and morphology protein 12 (MDM12, Q92328); Cardiolipin synthase (CMP-forming) (CRD1, Q07560); lipase Cldp1 (CENPK1137D_3078, N1P9W4); transacylase Taz1p (CENPK1137D_1833, N1NWI7)

Metabolites:
(2E)-Hexadecenoyl-CoA; 1-MLCL(0:0/16:0/16:0/16:0); 1-palmitoylglycerol 3-phosphate; 2-MLCL(16:0/16:0/16:0/0:0); CDP-DG(12:0/14:1(9Z)); CDP-DG(15:0/25:1(11Z)); CL(12:0/14:1(9Z)/15:0/25:1(11Z)); Coenzyme A; Cytidine monophosphate; Cytidine triphosphate; Glycerol 3-phosphate; Glycerone phosphate; Hydrogen Ion; NADP; NADPH; PA(12:0/14:1(9Z)); PG(16:0/16:0); PGP(16:0/16:0); Palmityl-CoA; Phosphate; Pyrophosphate; Water

Description:
The biosynthesis of cardiolipin (CL) begins in the endoplasmic reticulum. Glycerone phosphate interacts with an NADPH resulting in the release of NADP and glycerol 3-phosphate. Glycerol 3-phosphate reacts with glycerol-3-phosphate O-acyltransferase resulting in the release of 1-acyl-sn-glycerol 3-phosphate (lysophosphatidic acid or LysoPA). The resulting compound reacts with an acyl-CoA via lysophosphatidate acyltransferase, resulting in the release of a phosphatidic acid (PA or 1,2-diacyl-sn-glycerol 3-phosphate). Phosphatidic acid is transported to the mitochondrial outer membrane. Once in, it gets transported into the mitochondrial inner membrane. The phosphatidic acid reacts with cytidine triphosphate through a phosphatidate cytidyltransferase resulting in the release of a CDP-diacylglycerol (CDP-DG). The resulting compound reacts with a glycerol 3-phosphate through a CDP-diacylglycerol-glycerol-3-phosphate 3-phosphatidyltransferase resulting in the release of cytidine monophosphate and phosphatidylglycerophosphate (PGP). PGP reacts with phosphatidylglycerophosphatase GEP4 resulting in the release of phosphatidylglycerol (PG). PG reacts with a CDP-DG through a cardiolipin synthase resulting in the release of CL and cytidine monophosphate. Cardiolipin remodelling begins with the removal of an acyl chain to form 1-monolysocardiolipin (1-MLCL) via the lipase Cld1p. This is followed by the enzyme Taz1p transferring an acyl chain from a phospholipid (e.g. phosphatidylcholine) to reform cardiolipin.

References:
PMID 8196651, PMID 7961476, PMID 15210723, PMID 7476212, PMID 8789261, PMID 9169874, PMID 11544256, PMID 8196765, PMID 24374639, PMID 7608137, PMID 1332308, PMID 8972579, PMID 8203164